One subsystem of AGORA2 Escherichia coli KTE93, a genome-scale metabolic model of Escherichia coli KTE93, version 2.01: 29 reactions and 32 genes.

reaction | equation | compartment | EC | gene rule | PMID
4-amino-4-deoxychorismate synthase | chorismate + L-glutamine → 4-amino-4-deoxychorismate + L-glutamate | cytosol | 2.6.1.85 | 1182696.3.2078_22.peg or 1182696.3.3865_21.peg | -
4-aminobenzoate synthase | 4-amino-4-deoxychorismate → 4-Aminobenzoate + H+ + Pyruvate | cytosol | 4.1.3.38 | 1182696.3.853.peg | -
dihydropteroate synthase | 2-Amino-4-hydroxy-6-hydroxymethyl-7,8-dihydropteridine + 4-Aminobenzoate → Dihydropteroate + H2O | cytosol | 2.5.1.15 | (A1WE_RS05905 or WP_000764750.1) or WP_000445244.1 | -
dihydrofolate synthase | ATP + Dihydropteroate + L-glutamate → ADP + 7,8-Dihydrofolate + H+ + phosphate | cytosol | 6.3.2.12 | 1182696.3.2681_11_19.peg | -
dihydrofolate reductase | 7,8-Dihydrofolate + NADP+ ⇌ Folate + NADPH | cytosol | 1.5.1.3 | A1WE_RS14435 or (A1WE_RS22240 or WP_000624375.1) | -
Dihydrofolate Reductase | 7,8-Dihydrofolate + H+ + NADPH ⇌ NADP+ + 5,6,7,8-Tetrahydrofolate | cytosol | 1.5.1.3 | 1182696.3.207_12.peg | -
5-Formyltetrahydrofolate:L-glutamate N-formiminotransferase | 5-formyltetrahydrofolate(2-) + L-glutamate ⇌ H+ + N-Formyl-L-glutamate + 5,6,7,8-Tetrahydrofolate | cytosol | - | A1WE_RS05355 or WP_000004421.1 | -
TetrahydrofolateL-glutamate gamma-ligase (ADP-forming) | ATP + L-glutamate + 5,6,7,8-Tetrahydrofolate → ADP + H+ + phosphate + Tetrahydrofolyl-[Glu](2) | cytosol | 6.3.2.17 | 1182696.3.2681_11_19.peg | -
Glutamate formiminotransferase (EC 2.1.2.5) @ Glutamate formyltransferase | 5-Formiminotetrahydrofolate + L-glutamate ⇌ N-Formimidoyl-L-glutamate + H+ + 5,6,7,8-Tetrahydrofolate | cytosol | 2.1.2.5 | WP_000004421.1 or A1WE_RS05355 | -
Glycine Cleavage System | Glycine + NAD+ + 5,6,7,8-Tetrahydrofolate → CO2 + 5,10-Methylenetetrahydrofolate + NADH + Ammonium | cytosol | 2.1.2.10 | A1WE_RS09870 or WP_001028626.1 | -
methylenetetrahydrofolate reductase NADPH2 | 5-Methyltetrahydrofolate + NADP+ ⇌ 2 H+ + 5,10-Methylenetetrahydrofolate + NADPH | cytosol | 1.5.1.20 | WP_000007516.1 or A1WE_RS01975 | -
Methylenetetrahydrofolate Dehydrogenase (NADP) | 5,10-Methylenetetrahydrofolate + NADP+ ⇌ 5,10-Methenyltetrahydrofolate + NADPH | cytosol | 1.5.1.5 | A1WE_RS20020 and A1WE_RS20020 | -
aminomethyltransferase | 5-formyltetrahydrofolate(2-) + H+ ⇌ H2O + 5,10-Methenyltetrahydrofolate | cytosol | - | WP_001028626.1 or A1WE_RS09870 | -
Methenyltetrahydrofolate Cyclohydrolase | H2O + 5,10-Methenyltetrahydrofolate ⇌ 10-Formyltetrahydrofolate + H+ | cytosol | 3.5.4.9 | A1WE_RS20020 and A1WE_RS20020 | -
Folylpolyglutamate Synthetase (10Fthf) | 10-Formyltetrahydrofolate + ATP + 4 L-glutamate → 10-formyltetrahydrofolate-[Glu](5) + ADP + 3 H2O + H+ + phosphate | cytosol | 6.3.2.17 | A1WE_RS10585 and A1WE_RS10585 | -
formyltetrahydrofolate deformylase | 10-Formyltetrahydrofolate + H2O → Formate + H+ + 5,6,7,8-Tetrahydrofolate | cytosol | 3.5.1.10 | WP_000555849.1 or A1WE_RS15800 | -
rxn03005 | N2-Formyl-N1-(5-phospho-D-ribosyl)glycinamide + 2 H+ + 5,6,7,8-Tetrahydrofolate ⇌ N1-(5-Phospho-D-ribosyl)glycinamide + H2O + 5,10-Methenyltetrahydrofolate | cytosol | - | WP_001028626.1 or A1WE_RS09870 | -
dihydropteroate synthase | 2-Amino-4-hydroxy-6-hydroxymethyl-7,8-dihydropteridine diphosphate + 4-Aminobenzoate → Dihydropteroate + Diphosphate | cytosol | 2.5.1.15 | 1182696.3.3684.peg | -
alkaline phosphatase (Dihydroneopterin) | 7,8-dihydroneopterin 3-triphosphate(4-) + 3 H2O → Dihydroneopterin + 2 H+ + 3 phosphate | cytosol | 3.1.3.1 | A1WE_RS20730 or WP_001295821.1 | -
dihydroneopterin aldolase | Dihydroneopterin → 2-Amino-4-hydroxy-6-hydroxymethyl-7,8-dihydropteridine + glycolaldehyde | cytosol | 4.1.2.25 | 1182696.3.3570_7.peg | -
2-amino-4-hydroxy-6-hydroxymethyldihydropteridine diphosphokinase | 2-Amino-4-hydroxy-6-hydroxymethyl-7,8-dihydropteridine + ATP → 2-Amino-4-hydroxy-6-hydroxymethyl-7,8-dihydropteridine diphosphate + AMP + H+ | cytosol | 2.7.6.3 | 1182696.3.309.peg | -
Meso-diaminopimelate D-dehydrogenase | meso-2,6-Diaminoheptanedioate + H2O + NADP+ ⇌ H+ + L-2-Amino-6-oxopimelate + NADPH + Ammonium | cytosol | 1.4.1.16 | 1182696.3.3221.peg | -
Dihydroneopterin triphosphate pyrophosphatase | 7,8-dihydroneopterin 3-triphosphate(4-) + H2O → Dihydroneopterin monophosphate + H+ + Diphosphate | cytosol | 3.6.1.- | - | -
Dihydroneopterin monophosphate dephosphorylase | Dihydroneopterin monophosphate + H2O → Dihydroneopterin + phosphate | cytosol | 3.6.1.- | - | -
5-Formethyltetrahydrofolate Cyclo-Ligase | 5-formyltetrahydrofolate(2-) + ATP → ADP + 5,10-Methenyltetrahydrofolate + phosphate | cytosol | 6.3.3.2 | A1WE_RS07735 or WP_000192751.1 | -
GTP 7, 8-8, 9-Dihydrolase | GTP + H2O → Formamidopyrimidine nucleoside triphosphate | cytosol | 3.5.4.16 | A1WE_RS11380 or (WP_001065685.1 or A1WE_RS03405) | -
Formamidopyrimidine Nucleoside Triphosphate 7, 8-8, 9-Dihydrolase | Formamidopyrimidine nucleoside triphosphate + H2O → 2,5-Diaminopyrimidine nucleoside triphosphate + Formate + H+ | cytosol | 3.5.4.16 | A1WE_RS11380 or (WP_001065685.1 or A1WE_RS03405) | -
GTP 7, 8-8, 9-Dihydrolase | 2,5-Diaminopyrimidine nucleoside triphosphate → 2,5-Diamino-6-(5-triphosphoryl-3,4-trihydroxy-2-oxopentyl)- amino-4-oxopyrimidine | cytosol | 3.5.4.16 | A1WE_RS11380 or (WP_001065685.1 or A1WE_RS03405) | -
2-Amino-4-Hydroxy-6- (Erythro-1, 2, 3-Trihydroxypropyl) Dihydropteridine Triphosphate 7, 8-8, 9-Dihydrolase | 7,8-dihydroneopterin 3-triphosphate(4-) + H2O → 2,5-Diamino-6-(5-triphosphoryl-3,4-trihydroxy-2-oxopentyl)- amino-4-oxopyrimidine | cytosol | 3.5.4.16 | A1WE_RS11380 or (WP_001065685.1 or A1WE_RS03405) | -

Genes: A1WE_RS05355, WP_000004421.1, 1182696.3.853.peg, 1182696.3.2078_22.peg, 1182696.3.3865_21.peg, A1WE_RS20730, WP_001295821.1, 1182696.3.3221.peg, A1WE_RS14435, A1WE_RS22240, WP_000624375.1, 1182696.3.207_12.peg, 1182696.3.2681_11_19.peg, 1182696.3.3570_7.peg, A1WE_RS05905, WP_000764750.1, WP_000445244.1, 1182696.3.3684.peg, WP_001028626.1, A1WE_RS09870, A1WE_RS10585, A1WE_RS07735, WP_000192751.1, WP_000555849.1, A1WE_RS15800, 1182696.3.309.peg, WP_000007516.1, A1WE_RS01975, A1WE_RS20020, A1WE_RS11380, WP_001065685.1, A1WE_RS03405

Subsystem: Folate metabolism